One subsystem of AGORA2 Escherichia coli PA22, a genome-scale metabolic model of Escherichia coli PA22, version 2.01: 10 reactions and 10 genes.

- Acetyl-CoA + Butanoyl-CoA <=> 3-Oxohexanoyl-CoA + CoA in the cytosol. acetyl-CoA C-acyltransferase (butanoyl-CoA) (r) (EC 2.3.1.16), encoded by (ECPA22_RS01835 or ECPA22_RS09925) or (ECPA22_RS01835 or ECPA22_RS07495 or ECPA22_RS09925). MetaNetX MNXR343.
- Acetyl-CoA + Hexanoyl-CoA (n-C6:0CoA) <=> 3-Oxooctanoyl-CoA + CoA in the cytosol. acetyl-CoA C-acyltransferase (hexanoyl-CoA) (r) (EC 2.3.1.16), encoded by ECPA22_RS09925 or ECPA22_RS01835. MetaNetX MNXR344.
- Acetyl-CoA + Octanoyl-CoA (n-C8:0CoA) <=> 3-Oxodecanoyl-CoA + CoA in the cytosol. acetyl-CoA C-acyltransferase (octanoyl-CoA) (r) (EC 2.3.1.16), encoded by ECPA22_RS01835 or ECPA22_RS09925. MetaNetX MNXR345.
- Acetyl-CoA + Decanoyl-CoA (n-C10:0CoA) <=> 3-Oxododecanoyl-CoA + CoA in the cytosol. acetyl-CoA C-acyltransferase (decanoyl-CoA) (r) (EC 2.3.1.16), encoded by ECPA22_RS09925 or ECPA22_RS01835. MetaNetX MNXR346.
- Acetyl-CoA + Dodecanoyl-CoA (n-C12:0CoA) <=> 3-Oxotetradecanoyl-CoA + CoA in the cytosol. acetyl-CoA C-acyltransferase (dodecanoyl-CoA) (r) (EC 2.3.1.16), encoded by ECPA22_RS01835 or ECPA22_RS09925. MetaNetX MNXR347.
- Acetyl-CoA + Tetradecanoyl-CoA (n-C14:0CoA) <=> 3-oxopalmitoyl-CoA(4-) + CoA in the cytosol. acetyl-CoA C-acyltransferase (tetradecanoyl-CoA) (r) (EC 2.3.1.16), encoded by ECPA22_RS09925 or ECPA22_RS01835. MetaNetX MNXR348.
- acyl carrier protein + Acetyl-CoA <=> Acetyl-ACP + CoA in the cytosol. Acetyl Coenzyme A Acp Transacylase (EC 2.3.1.38), encoded by ECPA22_RS18115 and (ECPA22_RS18095 or ECPA22_RS18885). MetaNetX MNXR35617.
- gamma-butyrobetainyl-CoA + NAD+ <=> crotonobetainyl-CoA + H+ + NADH in the cytosol. Butyrobetainyl-CoA conversion to crotonobetainyl-CoA, no gene assigned.
- L-Carnitine + crotonobetainyl-CoA <=> L-Carnitinyl-CoA + crotonobetaine in the cytosol. crotonobetainyl-CoA: carnitine CoA transferase (EC 2.8.3.21), encoded by ECPA22_RS24015. MetaNetX MNXR94174.
- acyl carrier protein + Malonyl-CoA <=> CoA + Malonyl-[acyl-carrier protein] in the cytosol. Malonyl Coenzyme A-Acp Transacylase (EC 2.3.1.85), encoded by ECPA22_RS29435 or ECPA22_RS18880 or ECPA22_RS18110. MetaNetX MNXR35619.

Genes: ECPA22_RS01835, ECPA22_RS09925, ECPA22_RS07495, ECPA22_RS18115, ECPA22_RS18095, ECPA22_RS18885, ECPA22_RS24015, ECPA22_RS29435, ECPA22_RS18880, ECPA22_RS18110

Subsystem: Fatty acid oxidation